Arginine and proline metabolism in Desulfarculus baarsii (strain ATCC 33931 / DSM 2075 / VKM B-1802 / 2st14)
Subsystem of Path2Models BMID000000141744, a genome-scale metabolic model of Desulfarculus baarsii (strain ATCC 33931 / DSM 2075 / VKM B-1802 / 2st14). It holds 46 reactions and 56 genes.
The model assigns no subsystems; reactions are grouped by the KEGG pathway of their KEGG reaction, so a group may be only a fragment of its pathway. Arrows are two-way because the pipeline did not curate directions.

reaction | equation | compartment | EC | gene rule | PMID
MNXR32767_i: L-Glutamate:ammonia ligase (ADP-forming) | H(+) + L-glutamine zwitterion + ADP + phosphate <=> NH4(+) + ATP + L-glutamate | intracellular | 6.3.1.2 | Deba_1146 or MetaCyc_GH2J_1167_MONOMER | -
MNXR30582_i: acetyl-CoA:L-glutamate N-acetyltransferase | H(+) + CoA + N-acetyl-L-glutamate(2-) <=> acetyl-CoA(4-) + L-glutamate | intracellular | 2.1.4.1, 2.3.1.1 | Deba_2864 or Deba_2874 or MetaCyc_GH2J_2918_MONOMER | -
MNXR30610_i: N2-Acetyl-L-ornithine:2-oxoglutarate aminotransferase | 2-oxoglutarate + N(2)-acetyl-L-ornithine zwitterion <=> 2-acetamido-5-oxopentanoate + L-glutamate | intracellular | 2.6.1.11 | Deba_1883 or MetaCyc_GH2J_1917_MONOMER | -
MNXR571_i: N-acetyl-L-glutamate-5-semialdehyde:NADP+ 5-oxidoreductase (phosphrylating) | H(+) + N-acetyl-L-gamma-glutamyl phosphate(3-) + NADPH <=> 2-acetamido-5-oxopentanoate + NADP(+) + phosphate | intracellular | 1.2.1.38 | Deba_0821 or MetaCyc_GH2J_836_MONOMER | -
MNXR55820_i: L-Proline:NADP+ 5-oxidoreductase | 2 H(+) + (S)-1-pyrroline-5-carboxylate + NADPH <=> L-proline + NADP(+) | intracellular | 1.5.1.2 | Deba_1213 or MetaCyc_GH2J_1236_MONOMER | -
MNXR3012_i: trans-4-Hydroxy-L-proline:NADP+ 5-oxidoreductase | H(+) + H(+) + NADPH + 1-pyrroline-3-hydroxy-5-carboxylate <=> NADP(+) + trans-4-hydroxy-L-proline zwitterion | intracellular | 1.5.1.12, 1.5.1.2 | Deba_1213 | -
MNXR3011_i: trans-4-Hydroxy-L-proline:NAD+ 5-oxidoreductase | H(+) + H(+) + NADH(2-) + 1-pyrroline-3-hydroxy-5-carboxylate <=> NAD(+) + trans-4-hydroxy-L-proline zwitterion | intracellular | 1.5.1.12, 1.5.1.2 | Deba_1213 | -
MNXR59472_i: trans-4-Hydroxy-L-proline:(acceptor) oxidoreductase | H(+) + FADH2 + 1-pyrroline-3-hydroxy-5-carboxylate <=> trans-4-hydroxy-L-proline zwitterion + FAD | intracellular | 1.5.-.-, 1.5.1.12, 1.5.99.8 | Deba_1213 | -
MNXR4062_i: L-Proline:NAD+ 5-oxidoreductase | H(+) + H(+) + NADH(2-) + (S)-1-pyrroline-5-carboxylate <=> L-proline + NAD(+) | intracellular | 1.5.1.2, 1.5.99.8 | Deba_1213 | -
MNXR32818_i: L-glutamate:NAD+ oxidoreductase (deaminating) | H2O + NAD(+) + L-glutamate <=> H(+) + NADH(2-) + NH4(+) + 2-oxoglutarate | intracellular | 1.4.1.2, 1.4.1.3, 1.4.1.4 | Deba_1151 or Deba_1152 or Deba_1734 or Deba_1979 | -
MNXR59766_i: L-erythro-4-hydroxyglutamate:2-oxoglutarate aminotransferase | 2-oxoglutarate + 4-hydroxy-L-glutamate(1-) <=> L-glutamate + D-4-hydroxy-2-oxoglutarate | intracellular | 2.6.1.1, 2.6.1.23 | Deba_1734 or Deba_1979 | -
MNXR56317_i: D-4-Hydroxy-2-oxoglutarate glyoxylate-lyase | pyruvate + glyoxylate <=> D-4-hydroxy-2-oxoglutarate | intracellular | 4.1.1.3, 4.1.2.14, 4.1.3.16 | Deba_2621 | -
MNXR59767_i: D-Aspartate:2-oxoglutarate aminotransferase | 4-hydroxy-L-glutamate(1-) + oxaloacetate <=> D-4-hydroxy-2-oxoglutarate + D-aspartate(1-) | intracellular | 2.6.1.21 | Deba_1734 or Deba_1979 | -
MNXR33559_i: N2-Acetyl-L-ornithine:L-glutamate N-acetyltransferase | L-ornithinium(1+) + N-acetyl-L-glutamate(2-) <=> N(2)-acetyl-L-ornithine zwitterion + L-glutamate | intracellular | 2.3.1.35 | Deba_2874 or MetaCyc_GH2J_2918_MONOMER | -
MNXR437_i: N2-Acetyl-L-ornithine amidohydrolase | H2O + N(2)-acetyl-L-ornithine zwitterion <=> L-ornithinium(1+) + acetate | intracellular | 3.5.1.14, 3.5.1.16 | Deba_2874 or MetaCyc_GH2J_585_MONOMER | -
MNXR3940_i: Carbamoyl-phosphate:L-ornithine carbamoyltransferase | H(+) + L-citrulline zwitterion + phosphate <=> L-ornithinium(1+) + carbamoyl phosphate(2-) | intracellular | 2.1.3.3 | MetaCyc_GH2J_1916_MONOMER | -
MNXR6370_i: Carbon-dioxide:ammonia ligase (ADP-forming,carbamate-phosphorylating) | 3 H(+) + carbamoyl phosphate(2-) + 2 ADP + phosphate <=> CO(2) + NH4(+) + H2O + 2 ATP | intracellular | 6.3.4.16 | MetaCyc_GH2J_3179_MONOMER | -
MNXR484_i: S-adenosyl-L-methionine carboxy-lyase [(5-deoxy-5-adenosyl)(3-aminopropyl)methylsulfonium-forming] | H(+) + S-adenosyl-L-methionine <=> CO(2) + S-adenosylmethioninaminium | intracellular | 4.1.1.50 | Deba_3110 or MetaCyc_GH2J_3163_MONOMER | -
MNXR4892_i: S-adenosylmethioninamine:putrescine 3-aminopropyltransferase | H(+) + spermidine(3+) + 5'-S-methyl-5'-thioadenosine <=> putrescine + S-adenosylmethioninaminium | intracellular | 2.5.1.16 | Deba_0584 or Deba_3109 or MetaCyc_GH2J_3162_MONOMER | -
MNXR4895_i: S-adenosylmethioninamine:spermidine 3-aminopropyltransferase | H(+) + 5'-S-methyl-5'-thioadenosine + spermine(4+) <=> spermidine(3+) + S-adenosylmethioninaminium | intracellular | 2.5.1.16, 2.5.1.22 | Deba_0584 or Deba_3109 or MetaCyc_GH2J_597_MONOMER | -
MNXR558_i: Agmatine amidinohydrolase | H2O + agmatinium(2+) <=> urea + putrescine | intracellular | 3.5.3.11 | Deba_0052 or MetaCyc_GH2J_52_MONOMER | -
MNXR7024_i: Creatine amidinohydrolase | H2O + creatine zwitterion <=> urea + sarcosine | intracellular | 3.5.3.3 | - | -
MNXR778_i: L-arginine carboxy-lyase (agmatine-forming) | H(+) + L-argininium(1+) <=> CO(2) + agmatinium(2+) | intracellular | 4.1.1.19 | Deba_0143 or MetaCyc_GH2J_146_MONOMER | -
MNXR681_i: urea-1-carboxylate amidohydrolase | 3 H(+) + urea-1-carboxylate + H2O <=> 2 CO(2) + 2 NH4(+) | intracellular | 3.5.1.54 | MetaCyc_GH2J_178_MONOMER | -
MNXR4763_i: N2-succinyl-L-arginine iminohydrolase (decarboxylating) | 2 H(+) + N(2)-(3-carboxylatopropionyl)-L-arginine(1-) + 2 H2O <=> N(2)-succinyl-L-ornithinate(1-) + CO(2) + 2 NH4(+) | intracellular | 2.6.1.69, 3.5.3.23 | - | -
MNXR1064_i: ATP:carbamate phosphotransferase | 2 H(+) + carbamoyl phosphate(2-) + ADP <=> CO(2) + NH4(+) + ATP | intracellular | 2.7.2.2 | - | -
MNXR55041_i: 4-Guanidinobutanamide amidohydrolase | H2O + 4-guanidiniumylbutanamide(1+) <=> 4-guanidinobutanoic acid zwitterion + NH4(+) | intracellular | 3.5.1.4 | Deba_2444 or MetaCyc_GH2J_2481_MONOMER | -
MNXR32746_i: L-Glutamine amidohydrolase | H2O + L-glutamine zwitterion <=> NH4(+) + L-glutamate | intracellular | 1.4.1.13, 1.4.7.1, 3.5.1.2, 3.5.1.38, 4.3.3.6, 6.3.5.4, 6.3.5.5 | Deba_1146 or MetaCyc_GH2J_706_MONOMER or MetaCyc_GH2J_1172_MONOMER or MetaCyc_GH2J_3179_MONOMER or MetaCyc_GH2J_1173_MONOMER or MetaCyc_GH2J_3133_MONOMER or MetaCyc_GH2J_3180_MONOMER | -
MNXR32778_i: ATP:L-glutamate 5-phosphotransferase | ATP + L-glutamate <=> L-gamma-glutamyl phosphate(2-) + ADP | intracellular | 2.7.2.11 | Deba_2402 or MetaCyc_GH2J_2439_MONOMER | -
MNXR2454_i: L-glutamate-5-semialdehyde:NADP+ 5-oxidoreductase (phosphorylating) | H(+) + L-gamma-glutamyl phosphate(2-) + NADPH <=> L-glutamic 5-semialdehyde zwitterion + NADP(+) + phosphate | intracellular | 1.2.1.41 | Deba_2403 or MetaCyc_GH2J_2440_MONOMER | -
MNXR2453_i: R03314 | H(+) + H2O + (S)-1-pyrroline-5-carboxylate <=> L-glutamic 5-semialdehyde zwitterion | intracellular | - | - | -
MNXR33333_i: L-Glutamate:NADP+ oxidoreductase (deaminating) | H2O + NADP(+) + L-glutamate <=> H(+) + NH4(+) + 2-oxoglutarate + NADPH | intracellular | 1.4.1.13, 1.4.1.2, 1.4.1.3, 1.4.1.4 | Deba_1151 or Deba_1152 or Deba_1734 or Deba_1979 or MetaCyc_GH2J_1172_MONOMER | -
MNXR32423_i: N2-succinyl-L-ornithine:2-oxoglutarate 5-aminotransferase | N(2)-succinyl-L-ornithinate(1-) + 2-oxoglutarate <=> N-succinyl-L-glutamic 5-semialdehyde(2-) + L-glutamate | intracellular | 2.6.1.81 | MetaCyc_GH2J_1917_MONOMER | -
MNXR32068_i: (S)-1-pyrroline-5-carboxylate:NAD+ oxidoreductase | 2 H2O + (S)-1-pyrroline-5-carboxylate + NAD(+) <=> H(+) + NADH(2-) + L-glutamate | intracellular | 1.5.1.-, 1.5.1.12 | - | -
MNXR32394_i: N-succinyl-L-glutamate amidohydrolase | succinate(2-) + L-glutamate <=> N-(3-carboxylatopropanoyl)-L-glutamate(3-) + H2O | intracellular | 3.5.1.96 | - | -
MNXR4831_i: N-succinyl-L-glutamate 5-semialdehyde:NAD+ oxidoreductase | 2 H(+) + NADH(2-) + N-(3-carboxylatopropanoyl)-L-glutamate(3-) <=> N-succinyl-L-glutamic 5-semialdehyde(2-) + H2O + NAD(+) | intracellular | 1.2.1.71 | MetaCyc_GH2J_1281_MONOMER | -
MNXR3689_i: N4-Acetylaminobutanal:NAD+ oxidoreductase | 2 H(+) + NADH(2-) + 4-acetamidobutanoate <=> 4-acetamidobutanal + H2O + NAD(+) | intracellular | 1.2.1.3 | MetaCyc_GH2J_1281_MONOMER | -
MNXR55775_i: N-(omega)-Hydroxyarginine,NADPH:oxygen oxidoreductase (nitric-oxide-forming) | H(+) + 2 H2O + 2 L-citrulline zwitterion + 2 nitric oxide + NADP(+) <=> 2 H(+) + 2 N(omega)-hydroxyarginine + 2 dioxygen + NADPH | intracellular | 1.14.13.165, 1.14.13.39 | MetaCyc_GH2J_1664_MONOMER or MetaCyc_GH2J_1890_MONOMER or MetaCyc_GH2J_2083_MONOMER or MetaCyc_GH2J_2865_MONOMER | -
MNXR55774_i: L-Arginine,NADPH:oxygen oxidoreductase (N-(omega)-hydroxyarginine-forming) | H(+) + dioxygen + NADPH + L-argininium(1+) <=> H(+) + N(omega)-hydroxyarginine + H2O + NADP(+) | intracellular | 1.14.13.165, 1.14.13.39 | MetaCyc_GH2J_1664_MONOMER or MetaCyc_GH2J_1890_MONOMER or MetaCyc_GH2J_2083_MONOMER or MetaCyc_GH2J_2865_MONOMER | -
MNXR7577_i: L-Arginine,NADPH:oxygen oxidoreductase (nitric-oxide-forming) | 4 H2O + 2 L-citrulline zwitterion + 2 nitric oxide + 3 NADP(+) <=> H(+) + 4 dioxygen + 3 NADPH + 2 L-argininium(1+) | intracellular | 1.14.13.165, 1.14.13.39 | MetaCyc_GH2J_1664_MONOMER or MetaCyc_GH2J_1890_MONOMER or MetaCyc_GH2J_2083_MONOMER or MetaCyc_GH2J_2865_MONOMER | -
MNXR782_i: 2-(Nomega-L-arginino)succinate arginine-lyase (fumarate-forming) | L-argininium(1+) + fumarate(2-) <=> (N(omega)-L-arginino)succinate(1-) | intracellular | 4.3.2.1 | Deba_1880 or MetaCyc_GH2J_1914_MONOMER | -
MNXR783_i: L-Citrulline:L-aspartate ligase (AMP-forming) | H(+) + diphosphate(3-) + AMP + (N(omega)-L-arginino)succinate(1-) <=> L-citrulline zwitterion + ATP + L-aspartate(1-) | intracellular | 6.3.4.5 | Deba_1881 or MetaCyc_GH2J_1915_MONOMER | -
MNXR59113_i: R00135 | H2O + a peptide <=> L-proline + a peptide | intracellular | 3.4.11.5 | Deba_0025 | -
MNXR56693_i: L-proline:(acceptor) oxidoreductase | H(+) + AH2 + (S)-1-pyrroline-5-carboxylate <=> L-proline + an oxidized electron acceptor | intracellular | 1.5.99.8 | Deba_1213 or MetaCyc_GH2J_9_MONOMER | -
MNXR382_i: ATP:N-acetyl-L-glutamate 5-phosphotransferase | ATP + N-acetyl-L-glutamate(2-) <=> N-acetyl-L-gamma-glutamyl phosphate(3-) + ADP | intracellular | 2.7.2.8 | Deba_1884 or MetaCyc_GH2J_1918_MONOMER | -
MNXR6028_i: Creatinine amidohydrolase | creatinine + H2O <=> creatine zwitterion | intracellular | 3.5.2.10 | Deba_3176 or MetaCyc_GH2J_3229_MONOMER | -